Lactobacillus equi DSM 15833 = JCM 10991 (Tjmoutinho/Lactobacillus): Nicotinate and nicotinamide metabolism
Organism: Ligilactobacillus equi DSM 15833 = JCM 10991
8 reactions and 7 genes.
The model file names no subsystems; reactions are grouped by the subsystem or pathway that their identifiers have in BiGG, VMH, KEGG or MetaCyc, so a group may be only a fragment of its pathway.

1. Nicotinamide amidohydrolase (rxn00938_c), EC 3.5.1.19, 3.5.1.4
   H2O + Nicotinamide -> NH3 + Niacin  (cytosol)
   Genes: 1423740_._3_._peg_._1328

2. Nicotinate D-ribonucleotide:diphosphate phosphoribosyltransferase (rxn01265_c), EC 2.4.2.11
   PPi + Nicotinate ribonucleotide <-> PRPP + Niacin  (cytosol)
   Genes: 1423740_._3_._peg_._463

3. Nicotinate-nucleotide:pyrophosphate phosphoribosyltransferase (carboxylating) (rxn02402_c), EC 2.4.2.19
   H+ + PRPP + Quinolinate -> CO2 + PPi + Nicotinate ribonucleotide  (cytosol)
   Genes: 1423740_._3_._peg_._349

4. ATP:nicotinamide-nucleotide adenylyltransferase (rxn02155_c), EC 2.7.7.1, 2.7.7.18
   ATP + Nicotinate ribonucleotide <-> PPi + Deamido-NAD  (cytosol)
   Genes: 1423740_._3_._peg_._1705 or 1423740_._3_._peg_._1705

5. deamido-NAD+:ammonia ligase (AMP-forming) (rxn00138_c), EC 6.3.1.5, 6.3.5.1
   ATP + NH3 + Deamido-NAD -> NAD + PPi + AMP + 2 H+  (cytosol)
   Genes: 1423740_._3_._peg_._464

6. ATP:N-ribosylnicotinamide 5'-phosphotransferase (rxn01671_c), EC 2.7.1.22
   ATP + N-Ribosylnicotinamide <-> ADP + H+ + Nicotinamide ribonucleotide  (cytosol)
   Genes: 1423740_._3_._peg_._1617

7. ATP:nicotinamide-nucleotide adenylyltransferase (rxn00105_c), EC 2.7.7.1, 2.7.7.18
   ATP + Nicotinamide ribonucleotide <-> NAD + PPi  (cytosol)
   Genes: 1423740_._3_._peg_._1705

8. ATP:NAD+ 2'-phosphotransferase (rxn00077_c), EC 2.7.1.23
   ATP + NAD <-> NADP + ADP + H+  (cytosol)
   Genes: 1423740_._3_._peg_._1300

Genes: 1423740_._3_._peg_._349, 1423740_._3_._peg_._1328, 1423740_._3_._peg_._1705, 1423740_._3_._peg_._463, 1423740_._3_._peg_._1617, 1423740_._3_._peg_._1300, 1423740_._3_._peg_._464